Pentose phosphate pathway in Lentilactobacillus parabuchneri
Subsystem of Lactobacillus parabuchneri strain FAM23169 (Tjmoutinho/Lactobacillus), a genome-scale metabolic model of Lentilactobacillus parabuchneri. It holds 16 reactions and 27 genes.
The model file names no subsystems; reactions are grouped by the subsystem or pathway that their identifiers have in BiGG, VMH, KEGG or MetaCyc, so a group may be only a fragment of its pathway.

1. beta-D-Glucose:NAD+ 1-oxoreductase (rxn01108_c), EC 1.1.1.118, 1.1.1.47
   NAD + beta-D-Glucose <-> NADH + H+ + Gluconolactone  (cytosol)
   Genes: 152331_._28_._peg_._794 or 152331_._28_._peg_._794

2. beta-D-Glucose:NADP+ 1-oxoreductase (rxn01109_c), EC 1.1.1.119, 1.1.1.47
   NADP + beta-D-Glucose <-> NADPH + H+ + Gluconolactone  (cytosol)
   Genes: 152331_._28_._peg_._794 or 152331_._28_._peg_._794

3. ATP:D-ribose 5-phosphotransferase (rxn00772_c), EC 2.7.1.15
   ATP + D-Ribose <-> ADP + H+ + ribose-5-phosphate  (cytosol)
   Genes: 152331_._28_._peg_._170 or 152331_._28_._peg_._859 or 152331_._28_._peg_._865

4. ATP:D-ribose-5-phosphate diphosphotransferase (rxn00770_c), EC 2.7.6.1
   ATP + ribose-5-phosphate <-> AMP + H+ + PRPP  (cytosol)
   Genes: 152331_._28_._peg_._173 or 152331_._28_._peg_._1761

5. D-Ribose 1,5-phosphomutase (rxn00778_c), EC 5.4.2.2, 5.4.2.7
   Ribose 1-phosphate <-> ribose-5-phosphate  (cytosol)
   Genes: (152331_._28_._peg_._1674 or 152331_._28_._peg_._332) or (152331_._28_._peg_._2037 or 152331_._28_._peg_._2709)

6. ATP:2-dehydro-3-deoxy-D-gluconate 6-phosphotransferase (rxn01123_c), EC 2.7.1.178, 2.7.1.45
   ATP + 2-keto-3-deoxygluconate <-> ADP + H+ + 2-Keto-3-deoxy-6-phosphogluconate  (cytosol)
   Genes: 152331_._28_._peg_._1299 or 152331_._28_._peg_._366

7. 2-dehydro-3-deoxy-D-gluconate-6-phosphate D-glyceraldehyde-3-phosphate-lyase (rxn03884_c), EC 4.1.2.-, 4.1.2.14
   2-Keto-3-deoxy-6-phosphogluconate <-> Pyruvate + Glyceraldehyde3-phosphate  (cytosol)
   Genes: (152331_._28_._peg_._284 or 152331_._28_._peg_._844 or 152331_._28_._peg_._897) and (152331_._28_._peg_._284 or 152331_._28_._peg_._844 or 152331_._28_._peg_._897)

8. 2-deoxy-D-ribose-5-phosphate acetaldehyde-lyase (D-glyceraldehyde-3-phosphate-forming) (rxn00784_c), EC 4.1.2.4
   deoxyribose-5-phosphate <-> Acetaldehyde + Glyceraldehyde3-phosphate  (cytosol)
   Genes: 152331_._28_._peg_._1673 or 152331_._28_._peg_._863

9. 2-Deoxy-D-ribose 1-phosphate 1,5-phosphomutase (rxn01986_c), EC 5.4.2.7
   deoxyribose-1-phosphate <-> deoxyribose-5-phosphate  (cytosol)
   Genes: 152331_._28_._peg_._1674 or 152331_._28_._peg_._332

10. Deoxyribokinase (rxn01987_c), EC 2.7.1.15
   ADP + H+ + deoxyribose-5-phosphate <-> ATP + Thyminose  (cytosol)
   Genes: 152331_._28_._peg_._170 or 152331_._28_._peg_._859 or 152331_._28_._peg_._865

11. ATP:D-Gluconate 6-phosphotransferase (rxn01275_c), EC 2.7.1.12
   ATP + GLCN <-> ADP + H+ + 6-Phospho-D-gluconate  (cytosol)
   Genes: (152331_._28_._peg_._1227 or 152331_._28_._peg_._1696) or (152331_._28_._peg_._1227 or 152331_._28_._peg_._1696)

12. 6-Phospho-D-gluconate:NADP+ 2-oxidoreductase (decarboxylating) (rxn01115_c), EC 1.1.1.351, 1.1.1.44
   NADP + 6-Phospho-D-gluconate -> NADPH + CO2 + D-Ribulose5-phosphate  (cytosol)
   Genes: 152331_._28_._peg_._1164 or 152331_._28_._peg_._1215

13. D-Ribulose-5-phosphate 3-epimerase (rxn01116_c), EC 5.1.3.1
   D-Ribulose5-phosphate <-> D-Xylulose5-phosphate  (cytosol)
   Genes: 152331_._28_._peg_._2275

14. D-Xylulose 5-phosphate D-glyceraldehyde-3-phosphate-lyase (adding phosphate; acetyl-phosphate-forming) (rxn01187_c), EC 4.1.2.22, 4.1.2.9
   Phosphate + D-Xylulose5-phosphate -> H2O + Glyceraldehyde3-phosphate + Acetylphosphate  (cytosol)
   Genes: 152331_._28_._peg_._1188 or 152331_._28_._peg_._1364

15. beta-D-Glucose-6-phosphate:NADP+ 1-oxoreductase (rxn01975_c), EC 1.1.1.49
   NADP + beta-D-Glucose 6-phosphate <-> NADPH + H+ + 6-phospho-D-glucono-1-5-lactone  (cytosol)
   Genes: 152331_._28_._peg_._1165

16. 6-Phospho-D-glucono-1,5-lactone lactonohydrolase (rxn01476_c), EC 3.1.1.31
   H2O + 6-phospho-D-glucono-1-5-lactone -> H+ + 6-Phospho-D-gluconate  (cytosol)
   Genes: 152331_._28_._peg_._1340 or 152331_._28_._peg_._914

Genes: 152331_._28_._peg_._794, 152331_._28_._peg_._284, 152331_._28_._peg_._844, 152331_._28_._peg_._897, 152331_._28_._peg_._170, 152331_._28_._peg_._859, 152331_._28_._peg_._865, 152331_._28_._peg_._1299, 152331_._28_._peg_._366, 152331_._28_._peg_._2275, 152331_._28_._peg_._1340, 152331_._28_._peg_._914, 152331_._28_._peg_._1674, 152331_._28_._peg_._332, 152331_._28_._peg_._1673, 152331_._28_._peg_._863, 152331_._28_._peg_._173, 152331_._28_._peg_._1761, 152331_._28_._peg_._1164, 152331_._28_._peg_._1215, 152331_._28_._peg_._1188, 152331_._28_._peg_._1364, 152331_._28_._peg_._1227, 152331_._28_._peg_._1696, 152331_._28_._peg_._1165, 152331_._28_._peg_._2037, 152331_._28_._peg_._2709